Pathway: Exopolysaccharide biosynthesis - Rhizobium sp. 11515TR
KEGG pathway rhr00543
Organism: Rhizobium sp. 11515TR (Prokaryotes > Bacteria > Alphaproteobacteria > Rhizobium)
Derived from the reference map by orthology, which does not show that the pathway is active here.
Class: Metabolism > Glycan biosynthesis and metabolism

[Genes]
cysE (CKA34_11890): serine O-acetyltransferase [K00640; EC 2.3.1.30]
cysE (CKA34_18270): serine O-acetyltransferase [K00640; EC 2.3.1.30]
CKA34_00730: glycosyl transferase family 1 [K13657; EC 2.4.1.252]
CKA34_23725: exopolysaccharide biosynthesis protein [K16566]
CKA34_30845: sugar transferase [K16566]
CKA34_23685: succinoglycan biosynthesis protein exoa [K16557; EC 2.4.-.-]
CKA34_23690: glycosyl transferase family 1 [K16558; EC 2.-.-.-]
CKA34_23680: glycosyl transferase family A [K16556; EC 2.4.-.-]
CKA34_01315: hypothetical protein [K16568]
CKA34_11210: exopolysaccharide production protein exoz [K16568]
CKA34_23740: acyltransferase [K16568]
CKA34_25335: exopolysaccharide production protein exoz [K16568]
CKA34_23675: glycosyl transferase [K16555; EC 2.4.-.-]
CKA34_23715: glycosyl transferase family A [K16564; EC 2.4.-.-]
CKA34_23705: succinoglycan biosynthesis protein exow [K16562; EC 2.4.-.-]
CKA34_23710: succinoglycan biosynthesis protein exov [K16563]
CKA34_23230: galactosyl transferase [K25911]
CKA34_19855: exopolysaccharide biosynthesis protein [K25913]
